One subsystem of Mergem of iBsu1103v2 translated to bigg (mergem v1.1.0) (felipeg210303/GEMcompare), a genome-scale metabolic model of an organism or community that the file does not name: 31 reactions and 33 genes.
The model file names no subsystems; reactions are grouped by the subsystem or pathway that their identifiers have in BiGG, VMH, KEGG or MetaCyc, so a group may be only a fragment of its pathway.

1. 5,6,7,8-tetrahydropteridineNADPH+ oxidoreductase, EC 1.5.1.34
   NADP_C21H26N7O17P3 + Tetrahydropteridine_C6H8N4 <-> NADPH_C21H27N7O17P3 + H+_H + Dihydropteridine_C6H6N4  (cytosol)
   Genes: peg.783 or peg.566 or peg.548 or peg.1959

2. (S)-3-hydroxyacyl-CoANAD+ oxidoreductase, EC 1.1.1.35
   NAD_C21H26N7O14P2 + (3S)-3-Hydroxyadipyl-CoA_C27H40N7O20P3S <-> NADH_C21H27N7O14P2 + H+_H + 3-Oxoadipyl-CoA_C27H38N7O20P3S  (cytosol)
   Genes: peg.3289

3. Galactitol-1-phosphateNAD oxidoreductase, EC 1.1.1.251, 1.1.1.
   NAD_C21H26N7O14P2 + Galactitol 1-phosphate <-> NADH_C21H27N7O14P2 + H+_H + D-Tagatose 6-phosphate  (cytosol)
   Genes: GROWMATCH

4. ATPD-tagatose-6-phosphate 1-phosphotransferase, EC 2.7.1.144
   ATP_C10H13N5O13P3 + D-Tagatose 6-phosphate <-> ADP_C10H13N5O10P2 + D-Tagatose 1,6-biphosphate  (cytosol)
   Genes: peg.2922 or peg.1441

5. ATPL-rhamnulose 1-phosphotransferase, EC 2.7.1.5
   ATP_C10H13N5O13P3 + L-Rhamnulose_C6H12O5 <-> ADP_C10H13N5O10P2 + L-Rhamnulose 1-phosphate  (cytosol)
   Genes: peg.3123

6. ATPL-ribulose 5-phosphotransferase, EC 2.7.1.16
   ATP_C10H13N5O13P3 + L-Ribulose_C5H10O5 <-> ADP_C10H13N5O10P2 + L-ribulose-5-phosphate_C5H10O8P  (cytosol)
   Genes: peg.2882

7. ATPD-xylulose 5-phosphotransferase, EC 2.7.1.17
   ATP_C10H13N5O13P3 + D-Lyxulose_C5H10O5 <-> ADP_C10H13N5O10P2 + D-Xylulose5-phosphate_C5H10O8P  (cytosol)
   Genes: peg.1765

8. ATP2-dehydro-3-deoxy-D-gluconate 6-phosphotransferase, EC 2.7.1.178, 2.7.1.45
   ATP_C10H13N5O13P3 + 2-keto-3-deoxygluconate_C6H9O6 <-> ADP_C10H13N5O10P2 + 2-Keto-3-deoxy-6-phosphogluconate_C6H9O9P  (cytosol)
   Genes: peg.2216

9. D-MannonateNAD+ 5-oxidoreductase, EC 1.1.1.57
   NAD_C21H26N7O14P2 + D-Mannonate_C6H11O7 <-> NADH_C21H27N7O14P2 + H+_H + D-Fructuronate_C6H9O7  (cytosol)
   Genes: peg.1236

10. D-GlycerateNADP+ 2-oxidoreductase, EC 1.1.1.79
   NADP_C21H26N7O17P3 + Glycerate_C3H5O4 <-> NADPH_C21H27N7O17P3 + H+_H + Hydroxypyruvate_C3H3O4  (cytosol)
   Genes: peg.1860

11. GlycerolNAD+ oxidoreductase, EC 1.1.1.6
   NAD_C21H26N7O14P2 + Glycerol_C3H8O3 <-> NADH_C21H27N7O14P2 + H+_H + Glycerone_C3H6O3  (cytosol)
   Genes: GROWMATCH

12. D-Mannitol-1-phosphateNAD+ 5-oxidoreductase, EC 1.1.1.17
   NAD_C21H26N7O14P2 + D-mannitol-1-phosphate_C6H14O9P <-> NADH_C21H27N7O14P2 + H+_H + D-fructose-6-phosphate_C6H12O9P  (cytosol)
   Genes: peg.400

13. methanolNAD+ oxidoreductase, EC 1.1.1.244
   NAD_C21H26N7O14P2 + Methanol_CH4O <-> NADH_C21H27N7O14P2 + Formaldehyde_CH2O + H+_H  (cytosol)
   Genes: GROWMATCH

14. (2S,3R)-3-Hydroxybutane-1,2,3-tricarboxylate hydro-lyase, EC 4.2.1.99
   Methylisocitrate_C7H7O7 <-> H2O_H2O + cis-2-Methylaconitate_C7H5O6  (cytosol)
   Genes: peg.1804

15. UDP-D-glucuronate pyrophosphohydrolase (periplasm), EC 3.6.1.45
   H2O_H2O + UDPglucuronate_C15H19N2O18P2 -> UMP_C9H12N2O9P + D-Glucuronate 1-phosphate  (cytosol)
   Genes: peg.3243

16. UDP-N-acetyl-D-glucosamine pyrophosphohydrolase (periplasm), EC 3.6.1.45
   H2O_H2O + UDP-N-acetylglucosamine_C17H25N3O17P2 -> UMP_C9H12N2O9P + N-Acetyl-D-glucosamine1-phosphate_C8H15NO9P  (cytosol)
   Genes: peg.3243

17. Arbutin 6-phosphate glucohydrolase, EC 3.2.1.86
   H2O_H2O + Arbutin-6P_C12H16O10P -> D-glucose-6-phosphate_C6H12O9P + Quinol_C6H6O2  (cytosol)
   Genes: peg.4017

18. 6-Phospho-beta-D-glucosyl-(1,4)-D-gluxose glucohydrolase, EC 3.2.1.86
   H2O_H2O + cellobiose 6-phoshate <-> D-Glucose_C6H12O6 + D-glucose-6-phosphate_C6H12O9P  (cytosol)
   Genes: peg.3861 or peg.4017

19. Lactose galactohydrolase, EC 3.2.1.23
   H2O_H2O + LACT_C12H22O11 <-> D-Glucose_C6H12O6 + Galactose_C6H12O6  (cytosol)
   Genes: peg.3419 or peg.708

20. N-Acetyl-D-glucosamine-6-phosphate amidohydrolase, EC 3.5.1.25
   H2O_H2O + N-Acetyl-D-glucosamine 6-phosphate <-> Acetate_C2H3O2 + D-Glucosamine phosphate  (cytosol)
   Genes: peg.3507

21. 3-Methylbutanoyl-CoA(acceptor) 2,3-oxidoreductase, EC 1.3.99.3
   FADH2_C27H33N9O15P2 + Dimethylacryloyl-CoA_C26H39N7O17P3S -> FAD_C27H31N9O15P2 + Isovaleryl-CoA_C26H41N7O17P3S  (cytosol)
   Genes: peg.1830

22. 2,4,6/3,5-Pentahydroxycyclohexanone hydro-lyase, EC 4.2.1.44
   2-Inosose_C6H10O6 -> H2O_H2O + DKDI_C6H8O5  (cytosol)
   Genes: peg.3977

23. D-Glucarate hydro-lyase, EC 4.2.1.40
   D-Glucarate_C6H8O8 -> H2O_H2O + 5-Dehydro-4-deoxy-D-glucarate_C6H6O7  (cytosol)
   Genes: peg.250

24. D-Galacturonate ketol-isomerase, EC 5.3.1.12
   D-Galacturonate_C6H9O7 <-> D-Tagaturonate_C6H9O7  (cytosol)
   Genes: peg.1231

25. Acetyl-CoAmaltose O-acetyltransferase, EC 2.3.1.79
   Acetyl-CoA_C23H35N7O17P3S + Maltose_C12H22O11 -> CoA_C21H33N7O16P3S + Acetyl-maltose_C14H24O12  (cytosol)
   Genes: peg.4091

26. D-Altronate hydro-lyase, EC 4.2.1.7
   D-Altronate_C6H11O7 -> H2O_H2O + 2-keto-3-deoxygluconate_C6H9O6  (cytosol)
   Genes: peg.1240

27. D-Xylose ketol-isomerase, EC 5.3.1.5
   Xylose_C5H10O5 <-> D-Lyxulose_C5H10O5  (cytosol)
   Genes: peg.1764

28. D-Ribose 1,5-phosphomutase, EC 5.4.2.7
   Ribose 1-phosphate <-> ribose-5-phosphate_C5H10O8P  (cytosol)
   Genes: peg.2355

29. (R)-2-Methyl-3-oxopropanoyl-CoA CoA-carbonylmutase, EC 5.4.99.2
   L-methylmalonyl-CoA_C25H36N7O19P3S <-> Succinyl-CoA_C25H36N7O19P3S  (cytosol)
   Genes: GAPFILLING

30. UDPglucose 4-epimerase, EC 5.1.3.2
   UDP-glucose_C15H22N2O17P2 <-> UDP-galactose_C15H22N2O17P2  (cytosol)
   Genes: peg.3891

31. (R)-MalateNAD+ oxidoreductase (decarboxylating), EC 1.1.1.83
   NAD_C21H26N7O14P2 + D-Malate_C4H4O5 -> NADH_C21H27N7O14P2 + CO2_CO2 + Pyruvate_C3H3O3  (cytosol)
   Genes: peg.401

Subsystem: Alternate Carbon Metabolism